One subsystem of ModelinRefCondition_hgbam_c (bgoli/cbmpy-dev), a genome-scale metabolic model of an organism or community that the file does not name: 5 reactions.
The model file names no subsystems; reactions are grouped by the subsystem or pathway that their identifiers have in BiGG, VMH, KEGG or MetaCyc, so a group may be only a fragment of its pathway.

1. ferredoxin-nitrate reductase, EC 1.7.7.2
   2 H+ + 2 Reduced ferredoxin + Nitrate => H2O + 2 Oxidized ferredoxin + Nitric acid  (cytosol)

2. Ferredoxin-Nitrite Reductase, EC 1.7.7.1
   8 H+ + 6 Reduced ferredoxin + Nitric acid => 2 H2O + Ammonium + 6 Oxidized ferredoxin  (cytosol)

3. Cyanate aminohydrolase, EC 4.2.1.104
   3 H+ + Bicarbonate + Cyanate => 2 CO2 + Ammonium  (cytosol)

4. L-glutamate_ferredoxin oxidoreductase, EC 1.4.7.1
   2 H+ + 2-Oxoglutarate + L-Glutamine + 2 Reduced ferredoxin => 2 L-Glutamate + 2 Oxidized ferredoxin  (cytosol)

5. glycine cleavage system, cytosol, EC 1.4.4.2, 1.8.1.4, 2.1.2.10
   NADH + CO2 + Ammonium + 5,10-Methylenetetrahydrofolate => NAD+ + 5,6,7,8-Tetrahydrofolate + Glycine  (cytosol)

Subsystem: Nitrogen metabolism